AGORA2 Escherichia coli FVEC1302: Ascorbate and aldarate metabolism
Organism: Escherichia coli FVEC1302
8 reactions and 8 genes.

1. 2-Dehydro-3-deoxy-L-arabinonate hydro-lyase, EC 4.2.1.43
   2-Dehydro-3-deoxy-L-pentonate => 2,5-Dioxopentanoate + H2O  (cytosol)
   Genes: ECFG_RS10850 or WP_000048190.1
   MetaNetX MNXR7131

2. L-ascorbate 6-phosphate lactonase, EC 3.1.1.-
   L-ascorbate-6-phosphate + H2O => 3-keto-L-gulonate-6-phosphate + H+  (cytosol)
   Genes: ECFG_RS23510
   MetaNetX MNXR68413

3. galactarate dehydratase, EC 4.2.1.42
   D-Galactarate => 5-Dehydro-4-deoxy-D-glucarate + H2O  (cytosol)
   Genes: ECFG_RS01320 or WP_001226594.1
   MetaNetX MNXR2498

4. 5-dehydro-4-deoxyglucarate aldolase, EC 4.1.2.20
   5-Dehydro-4-deoxy-D-glucarate => 2-Hydroxy-3-oxopropanoate + Pyruvate  (cytosol)
   Genes: ECFG_RS04670
   MetaNetX MNXR2674

5. 2-dehydro-3-deoxyglucarate aldolase (EC 4.1.2.20)
   2-Hydroxy-3-oxopropanoate + Pyruvate <=> 2-Dehydro-3-deoxy-D-glucarate  (cytosol)
   Genes: ECFG_RS04670
   MetaNetX MNXR6097

6. glucarate dehydratase, EC 4.2.1.40
   D-glucarate(2-) => 5-Dehydro-4-deoxy-D-glucarate + H2O  (cytosol)
   Genes: WP_000211753.1
   MetaNetX MNXR2675

7. D-glucarate hydro-lyase, EC 4.2.1.40
   D-glucarate(2-) => 2-Dehydro-3-deoxy-D-glucarate + H2O  (cytosol)
   Genes: WP_000211753.1
   MetaNetX MNXR17798

8. L-Gulono-1,4-lactone lactonohydrolase
   L-gulono-1,4-lactone + H2O <=> L-gulonate + H+  (cytosol)
   Genes: WP_000635534.1